# Cardiolipin Biosynthesis CL(20:4(5Z,8Z,11Z,14Z)/16:1(9Z)/14:0/14:0) (SMP0236371)

Organism: Homo sapiens
Category: Metabolite Pathway / Metabolic

## Reactions among these elements
1. Dihydroxyacetone phosphate + NADH => Glycerol 3-phosphate + NAD; catalyst: Glycerol-3-phosphate dehydrogenase [NAD(+)], cytoplasmic (GPD1)
2. Arachidonyl-CoA + Glycerol 3-phosphate => Coenzyme A + LysoPA(20:4(5Z,8Z,11Z,14Z)/0:0); catalyst: Glycerol-3-phosphate acyltransferase (GPAM)
3. LysoPA(20:4(5Z,8Z,11Z,14Z)/0:0) + Palmitoleyl-CoA => PA(20:4(5Z,8Z,11Z,14Z)/16:1(9Z)) + Coenzyme A; catalyst: 1-Acyl-sn-glycerol-3-phosphate acyltransferase epsilon (AGPAT5)
4. Cytidine triphosphate + PA(20:4(5Z,8Z,11Z,14Z)/16:1(9Z)) => Pyrophosphate + CDP-DG(20:4(5Z,8Z,11Z,14Z)/16:1(9Z)); catalyst: Phosphatidate cytidylyltransferase 2 (CDS2)
5. CDP-DG(20:4(5Z,8Z,11Z,14Z)/16:1(9Z)) + Glycerol 3-phosphate => PGP(20:4(5Z,8Z,11Z,14Z)/16:1(9Z)) + Cytidine monophosphate; catalyst: CDP-diacylglycerol--glycerol-3-phosphate 3-phosphatidyltransferase, mitochondrial (PGS1)

## Proteins
Glycerol-3-phosphate dehydrogenase [NAD(+)], cytoplasmic (GPD1, P21695); 1-Acyl-sn-glycerol-3-phosphate acyltransferase epsilon (AGPAT5, Q9NUQ2); Phosphatidate cytidylyltransferase 2 (CDS2, O95674); CDP-diacylglycerol--glycerol-3-phosphate 3-phosphatidyltransferase, mitochondrial (PGS1, Q32NB8); Phosphatidylglycerophosphatase and protein-tyrosine phosphatase 1 (PTPMT1, Q8WUK0); Cardiolipin synthase (CRLS1, Q9UJA2); Glycerol-3-phosphate acyltransferase

## Genes in the diagram
GPAM

## Metabolites
Arachidonyl-CoA; CDP-DG(14:0/14:0); CDP-DG(20:4(5Z,8Z,11Z,14Z)/16:1(9Z)); Coenzyme A; Cytidine monophosphate; Cytidine triphosphate; Dihydroxyacetone phosphate; Glycerol 3-phosphate; Hydrogen Ion; LysoPA(20:4(5Z,8Z,11Z,14Z)/0:0); NAD; NADH; PA(20:4(5Z,8Z,11Z,14Z)/16:1(9Z)); Palmitoleyl-CoA; PG(16:0/16:0); PGP(20:4(5Z,8Z,11Z,14Z)/16:1(9Z)); Phosphate; Pyrophosphate; Water

## Description
Cardiolipin (CL) is an important component of the inner mitochondrial membrane where it constitutes about 20% of the total lipid composition. It is essential for the optimal function of numerous enzymes that are involved in mitochondrial energy metabolism (Wikipedia). Cardiolipin biosynthesis occurs mainly in the mitochondria, but there also exists an alternative synthesis route for CDP-diacylglycerol that takes place in the endoplasmic reticulum. This second route may supplement this pathway. All membrane-localized enzymes are coloured dark green in the image. First, dihydroxyacetone phosphate (or glycerone phosphate) from glycolysis is used by the cytosolic enzyme glycerol-3-phosphate dehydrogenase [NAD(+)] to synthesize sn-glycerol 3-phosphate. Second, the mitochondrial outer membrane enzyme glycerol-3-phosphate acyltransferase esterifies an acyl-group to the sn-1 position of sn-glycerol 3-phosphate to form 1-acyl-sn-glycerol 3-phosphate (lysophosphatidic acid or LPA). Third, the enzyme 1-acyl-sn-glycerol-3-phosphate acyltransferase converts LPA into phosphatidic acid (PA or 1,2-diacyl-sn-glycerol 3-phosphate) by esterifying an acyl-group to the sn-2 position of the glycerol backbone. PA is then transferred to the inner mitochondrial membrane to continue cardiolipin synthesis. Fourth, magnesium-dependent phosphatidate cytidylyltransferase catalyzes the conversion of PA into CDP-diacylglycerol. Fifth, CDP-diacylglycerol--glycerol-3-phosphate 3-phosphatidyltransferase synthesizes phosphatidylglycerophosphate (PGP). Sixth, phosphatidylglycerophosphatase and protein-tyrosine phosphatase dephosphorylates PGP to form phosphatidylglycerol (PG). Last, cardiolipin synthase catalyzes the synthesis of cardiolipin by transferring a phosphatidyl group from a second CDP-diacylglycerol to PG. It requires a divalent metal cation cofactor.

## References
PMID 16678169, PMID 21173190, PMID 22409430, PMID 16460752, PMID 24549054, PMID 7772607, PMID 14702039, PMID 17974005